One subsystem of output_pathwaytools_CFT073 (PaulineGHG/aucomana), a genome-scale metabolic model of an organism or community that the file does not name: 7 reactions and 7 genes.

1. Ribonucleoside-diphosphate reductase 1
   CDP + a reduced thioredoxin -> dCDP + an oxidized thioredoxin + H2O  (cytosol)
   Genes: (c3229) or (c2776) or (c3228) or (c2777)

2. Nucleoside diphosphate kinase
   dCDP + ATP -> dCTP + ADP  (cytosol)
   Genes: c3041

3. Thymidylate kinase
   ATP + dTMP -> ADP + dTDP  (cytosol)
   Genes: c1370

4. Nucleoside diphosphate kinase
   dTDP + ATP -> dTTP + ADP  (cytosol)
   Genes: c3041

5. Ribonucleoside-diphosphate reductase 1
   UDP + a reduced thioredoxin -> dUDP + an oxidized thioredoxin + H2O  (cytosol)
   Genes: (c3229) or (c2776) or (c3228) or (c2777)

6. Nucleoside diphosphate kinase
   dUDP + ATP -> dUTP + ADP  (cytosol)
   Genes: c3041

7. Deoxyuridine 5'-triphosphate nucleotidohydrolase
   dUTP + H2O -> H+ + dUMP + diphosphate  (cytosol)
   Genes: c4464

Genes: c3229, c2776, c3228, c2777, c3041, c1370, c4464

Subsystem: pyrimidine deoxyribonucleotides de novo biosynthesis III